Transport in an organism or community that the file does not name
Subsystem of CLaspsy62_BM7 (cristalzucsd/Liberibacter), a genome-scale metabolic model of an organism or community that the file does not name. It holds 149 reactions and 44 genes.

1. Ketogluconate transport via diffusion  extracellular to periplasm (2DHGLCNtex)
   2-Dehydro-D-gluconate (2dhglcn_e_u) ⇌ 2-Dehydro-D-gluconate (2dhglcn_p_u)  (unknownCompartment1)

2. 2DHGLCNkt tpp (2DHGLCNkt_tpp)
   2-Dehydro-D-gluconate (2dhglcn_p_u) + H+ (h_p_u) → H+ (h_c_u) + 2-Dehydro-D-gluconate (2dhglcn_c_u)  (unknownCompartment1)
   Genes: VBICanLib130745_0773

3. DHCINM transport via diffusion  extracellular to periplasm (34DHCINMtex)
   3,4-Dihydroxy-trans-cinnamate (34dhcinm_e_u) ⇌ 3,4-Dihydroxy-trans-cinnamate (34dhcinm_p_u)  (unknownCompartment1)

4. DHCINM transport via diffusion   periplasm (34DHCINMtpp)
   3,4-Dihydroxy-trans-cinnamate (34dhcinm_p_u) ⇌ 3,4-Dihydroxy-trans-cinnamate (34dhcinm_c_u)  (unknownCompartment1)

5. 3OXOADPt LPAREN ex RPAREN (3OXOADPt_ex)
   3-Oxoadipate (3oxoadp_e_u) ⇌ 3-Oxoadipate (3oxoadp_p_u)  (unknownCompartment1)

6. 4-Hydroxybenzoate transport (extracellular) (4HBZtex)
   4-Hydroxybenzoate (4hbz_e_u) ⇌ 4-Hydroxybenzoate (4hbz_p_u)  (unknownCompartment1)

7. 4-aminobutyrate transport via diffusion (extracellular to periplasm) (ABUTtex)
   4-Aminobutanoate (4abut_e_u) ⇌ 4-Aminobutanoate (4abut_p_u)  (unknownCompartment1)

8. 4-aminobutyrate transport in via proton symport (periplasm) (ABUTt2pp)
   H+ (h_p_u) + 4-Aminobutanoate (4abut_p_u) → H+ (h_c_u) + 4-Aminobutanoate (4abut_c_u)  (unknownCompartment1)

9. Cisaconitat transport via diffusion extracellular to periplasm (ACONCtex)
   Cis-Aconitate (acon_C_e_u) ⇌ Cis-Aconitate (acon_C_p_u)  (unknownCompartment1)

10. Acetate transport via diffusion (extracellular to periplasm) (ACtex)
   Acetate (ac_e_u) ⇌ Acetate (ac_p_u)  (unknownCompartment1)

11. Acetate reversible transport via proton symport (periplasm) (ACt2rpp)
   H+ (h_p_u) + Acetate (ac_p_u) → H+ (h_c_u) + Acetate (ac_c_u)  (unknownCompartment1)
   Genes: VBICanLib130745_0297

12. Alpha-ketoglutarate transport via diffusion (extracellular to periplasm) (AKGtex)
   2-Oxoglutarate (akg_e_u) ⇌ 2-Oxoglutarate (akg_p_u)  (unknownCompartment1)

13. 2-oxoglutarate reversible transport via symport (periplasm) (AKGt2rpp)
   H+ (h_p_u) + 2-Oxoglutarate (akg_p_u) ⇌ H+ (h_c_u) + 2-Oxoglutarate (akg_c_u)  (unknownCompartment1)

14. L-alanine transport via diffusion (extracellular to periplasm) (ALAtex)
   L-Alanine (ala__L_e_u) ⇌ L-Alanine (ala__L_p_u)  (unknownCompartment1)

15. L-arginine transport via diffusion (extracellular to periplasm) (ARGtex)
   L-Arginine (arg__L_e_u) ⇌ L-Arginine (arg__L_p_u)  (unknownCompartment1)

16. Arginine/ornithine antiporter (periplasm) (ARGORNt7pp)
   Ornithine (orn_c_u) + L-Arginine (arg__L_p_u) ⇌ L-Arginine (arg__L_c_u) + Ornithine (orn_p_u)  (unknownCompartment1)

17. Ornithine transport via diffusion (extracellular to periplasm) (ORNtex)
   Ornithine (orn_e_u) ⇌ Ornithine (orn_p_u)  (unknownCompartment1)

18. L-arginine transport via ABC system (periplasm) (ARGabcpp), EC 3.6.3.21
   ATP + H2O + L-Arginine → H+ + ADP + Phosphate + L-Arginine  (unknownCompartment1)
   Genes: (VBICanLib130745_1064 and VBICanLib130745_0058) or (VBICanLib130745_1063 and VBICanLib130745_1064 and VBICanLib130745_0058 and VBICanLib130745_0057)

19. L-aspartate transport via diffusion (extracellular to periplasm) (ASPtex)
   L-Aspartate (asp__L_e_u) ⇌ L-Aspartate (asp__L_p_u)  (unknownCompartment1)

20. L-aspartate transport via ABC system (periplasm) (ASPabcpp), EC 3.6.3.21
   ATP + H2O + L-Aspartate → H+ + ADP + Phosphate + L-Aspartate  (unknownCompartment1)
   Genes: (VBICanLib130745_0057 and VBICanLib130745_0056 and VBICanLib130745_1063) or VBICanLib130745_1064

21. Aspartate transport via proton symport (2 H) (periplasm) (ASPt2_2pp)
   2 H+ (h_p_u) + L-Aspartate (asp__L_p_u) → 2 H+ (h_c_u) + L-Aspartate (asp__L_c_u)  (unknownCompartment1)
   Genes: VBICanLib130745_0297

22. Catechol transport via diffusion  extracellular to periplasm (CATECHOLtex)
   Catechol (catechol_e_u) ⇌ Catechol (catechol_p_u)  (unknownCompartment1)

23. Catechol transport via diffusion   periplasm (CATECHOLtpp)
   Catechol (catechol_p_u) ⇌ Catechol (catechol_c_u)  (unknownCompartment1)

24. Choline transport via diffusion (extracellular to periplasm) (CHLtex)
   Choline (chol_e_u) ⇌ Choline (chol_p_u)  (unknownCompartment1)

25. Choline transport via ABC system (periplasm) (CHLabcpp)
   ATP + H2O + Choline → H+ + ADP + Phosphate + Choline  (unknownCompartment1)
   Genes: (VBICanLib130745_0244 and VBICanLib130745_0243) or VBICanLib130745_0541 or VBICanLib130745_0653 or VBICanLib130745_0691

26. CHOLS LPAREN ex RPAREN (CHOLS_ex)
   Choline sulfate (chols_e_u) ⇌ Choline sulfate (chols_p_u)  (unknownCompartment1)
   Genes: VBICanLib130745_0382

27. Citrate transport via diffusion (extracellular to periplasm) (CITtex)
   Citrate (cit_e_u) ⇌ Citrate (cit_p_u)  (unknownCompartment1)
   Genes: VBICanLib130745_0840

28. Citrate proton symport periplasm (CITt_kt)
   H+ (h_p_u) + Citrate (cit_p_u) ⇌ H+ (h_c_u) + Citrate (cit_c_u)  (unknownCompartment1)

29. CO2 transport via diffusion (extracellular to periplasm) (CO2tex)
   CO2 (co2_e_u) ⇌ CO2 (co2_p_u)  (unknownCompartment1)

30. CO2 transporter via diffusion (periplasm) (CO2tpp)
   CO2 (co2_p_u) ⇌ CO2 (co2_c_u)  (unknownCompartment1)

31. Cobalt (Co+2) transport via diffusion (extracellular to periplasm) (COBALT2tex)
   Co2+ (cobalt2_e_u) ⇌ Co2+ (cobalt2_p_u)  (unknownCompartment1)
   Genes: VBICanLib130745_0652

32. Cobalt transport in via permease (no H+) (COBALT2tpp)
   Co2+ (cobalt2_p_u) → Co2+ (cobalt2_c_u)  (unknownCompartment1)
   Genes: VBICanLib130745_0652

33. Conyferyl alcohol transport via diffusion  extracellular to periplasm (CONFRLtex)
   Coniferol (confrl_e_u) ⇌ Coniferol (confrl_p_u)  (unknownCompartment1)

34. Conyferyl alcohol transport via diffusion   periplasm (CONFRLtpp)
   Coniferol (confrl_p_u) ⇌ Coniferol (confrl_c_u)  (unknownCompartment1)

35. L-carnitine transport via ABC system (periplasm) (CRNabcpp)
   ATP + H2O + L-Carnitine → H+ + ADP + Phosphate + L-Carnitine  (unknownCompartment1)
   Genes: VBICanLib130745_0501

36. L-cysteine transport via diffusion (extracellular to periplasm) (CYStex)
   L-Cysteine (cys__L_e_u) ⇌ L-Cysteine (cys__L_p_u)  (unknownCompartment1)

37. L-cysteine uptake via ABC system (periplasm) (CYSabcpp), EC 3.6.3.21
   ATP + H2O + L-Cysteine → H+ + ADP + Phosphate + L-Cysteine  (unknownCompartment1)
   Genes: VBICanLib130745_0719 and VBICanLib130745_0753

38. Decanoate transport via diffusion (extracellular to periplasm) (DCAtex)
   Decanoate (n-C10:0) (dca_e_u) ⇌ Decanoate (n-C10:0) (dca_p_u)  (unknownCompartment1)

39. Fatty acid (dodecanoate) transport via facilitated irreversible diffusion (extracellular to periplasm) (DDCAtexi)
   Dodecanoate (n-C12:0) (ddca_e_u) ⇌ Dodecanoate (n-C12:0) (ddca_p_u)  (unknownCompartment1)

40. D-lactate transport via diffusion (extracellular to periplasm) (D_LACtex)
   D-Lactate (lac__D_e_u) ⇌ D-Lactate (lac__D_p_u)  (unknownCompartment1)

41. D-lactate transport via proton symport (periplasm) (D_LACt2pp)
   H+ (h_p_u) + D-Lactate (lac__D_p_u) ⇌ H+ (h_c_u) + D-Lactate (lac__D_c_u)  (unknownCompartment1)

42. Ethanesulfonate transport via diffusion (extracellular to periplasm) (ETHSO3tex)
   Ethanesulfonate (ethso3_e_u) ⇌ Ethanesulfonate (ethso3_p_u)  (unknownCompartment1)

43. Ethanesulfonate transport via ABC system (periplasm) (ETHSO3abcpp)
   ATP + H2O + Ethanesulfonate → H+ + ADP + Phosphate + Ethanesulfonate  (unknownCompartment1)
   Genes: VBICanLib130745_0653 and VBICanLib130745_0652 and VBICanLib130745_0787

44. Iron (II) transport via ABC system (FE2abc)
   ATP + H2O + Fe2+ → H+ + ADP + Phosphate + Fe2+  (unknownCompartment1)
   Genes: VBICanLib130745_0243 or (VBICanLib130745_0691 and VBICanLib130745_0690 and VBICanLib130745_0687)

45. Iron  II  transport (FE2t)
   Fe2+ (fe2_e_u) ⇌ Fe2+ (fe2_c_u)  (unknownCompartment1)

46. Ferulate transport via diffusion  extracellular to periplasm (FERtex)
   Ferulate (fer_e_u) ⇌ Ferulate (fer_p_u)  (unknownCompartment1)
   Genes: VBICanLib130745_0501

47. Ferulate transport via diffusion   periplasm (FERtpp)
   Ferulate (fer_p_u) ⇌ Ferulate (fer_c_u)  (unknownCompartment1)
   Genes: VBICanLib130745_0501

48. Fumarate transport via diffusion (extracellular to periplasm) (FUMtex)
   Fumarate (fum_e_u) ⇌ Fumarate (fum_p_u)  (unknownCompartment1)
   Genes: VBICanLib130745_0077

49. Fumarate transport via proton symport (2 H) (periplasm) (FUMt2_2pp)
   2 H+ (h_p_u) + Fumarate (fum_p_u) → 2 H+ (h_c_u) + Fumarate (fum_c_u)  (unknownCompartment1)
   Genes: VBICanLib130745_0297

50. Gallate outer membrane porin transport (GAt1)
   Gallic acid (ga_e_u) ⇌ Gallic acid (ga_p_u)  (unknownCompartment1)

51. GAproton symport transport (GAt2pp)
   H+ (h_p_u) + Gallic acid (ga_p_u) ⇌ H+ (h_c_u) + Gallic acid (ga_c_u)  (unknownCompartment1)

52. D-gluconate transport via diffusion (extracellular to periplasm) (GLCNtex)
   D-Gluconate (glcn_e_u) ⇌ D-Gluconate (glcn_p_u)  (unknownCompartment1)

53. D-gluconate transport via proton symport, reversible (periplasm) (GLCNt2rpp)
   H+ (h_p_u) + D-Gluconate (glcn_p_u) ⇌ H+ (h_c_u) + D-Gluconate (glcn_c_u)  (unknownCompartment1)
   Genes: VBICanLib130745_0254

54. D-glucose transport via ABC system (periplasm) (GLCabcpp), EC 3.6.3.17
   ATP + H2O + D-Glucose → H+ + ADP + Phosphate + D-Glucose  (unknownCompartment1)
   Genes: VBICanLib130745_0058 or VBICanLib130745_0243 or VBICanLib130745_0691

55. L-glutamate transport via diffusion (extracellular to periplasm) (GLUtex)
   L-Glutamate (glu__L_e_u) ⇌ L-Glutamate (glu__L_p_u)  (unknownCompartment1)

56. L-glutamate transport via ABC system (periplasm) (GLUabcpp), EC 3.6.3.21
   ATP + H2O + L-Glutamate → H+ + ADP + Phosphate + L-Glutamate  (unknownCompartment1)
   Genes: VBICanLib130745_0071

57. Na+/glutamate symport (periplasm) (GLUt4pp)
   L-Glutamate (glu__L_p_u) + Sodium (na1_p_u) → L-Glutamate (glu__L_c_u) + Sodium (na1_c_u)  (unknownCompartment1)
   Genes: VBICanLib130745_0907

58. Glyceraldehyde transport via diffusion (extracellular to periplasm) (GLYALDtex)
   D-Glyceraldehyde (glyald_e_u) ⇌ D-Glyceraldehyde (glyald_p_u)  (unknownCompartment1)
   Genes: VBICanLib130745_0410 or VBICanLib130745_0057

59. Glycine betaine transport via diffusion (extracellular to periplasm) (GLYBtex)
   Glycine betaine (glyb_e_u) ⇌ Glycine betaine (glyb_p_u)  (unknownCompartment1)

60. Glycolate transport via diffusion (extracellular to periplasm) (GLYCLTtex)
   Glycolate (glyclt_e_u) ⇌ Glycolate (glyclt_p_u)  (unknownCompartment1)
   Genes: VBICanLib130745_0569 or VBICanLib130745_1002 or VBICanLib130745_1004 or VBICanLib130745_0569 or VBICanLib130745_1002 or VBICanLib130745_1004

61. Glycolate transport via proton symport, reversible (periplasm) (GLYCLTt2rpp)
   H+ (h_p_u) + Glycolate (glyclt_p_u) ⇌ H+ (h_c_u) + Glycolate (glyclt_c_u)  (unknownCompartment1)
   Genes: VBICanLib130745_0569 or VBICanLib130745_1002 or VBICanLib130745_1004 or VBICanLib130745_0569 or VBICanLib130745_1002 or VBICanLib130745_1004

62. Glycerol transport via diffusion (extracellular to periplasm) (GLYCtex)
   Glycerol (glyc_e_u) ⇌ Glycerol (glyc_p_u)  (unknownCompartment1)

63. Glycine transport via diffusion (extracellular to periplasm) (GLYtex)
   Glycine (gly_e_u) ⇌ Glycine (gly_p_u)  (unknownCompartment1)

64. Glycine transport via ABC system (GLYabcpp)
   ATP + H2O + Glycine ⇌ H+ + ADP + Phosphate + Glycine  (unknownCompartment1)
   Genes: (VBICanLib130745_0057 and VBICanLib130745_0055 and VBICanLib130745_0056 and VBICanLib130745_0058) or VBICanLib130745_0541 or VBICanLib130745_0691

65. H2O transport via diffusion (extracellular to periplasm) (H2Otex)
   H2O (h2o_e_u) ⇌ H2O (h2o_p_u)  (unknownCompartment1)

66. H2O transport via diffusion (periplasm) (H2Otpp)
   H2O (h2o_p_u) ⇌ H2O (h2o_c_u)  (unknownCompartment1)

67. Hydrogen transport via diffusion (extracellular to periplasm) (H2tex)
   Hydrogen (h2_e_u) ⇌ Hydrogen (h2_p_u)  (unknownCompartment1)

68. Hydrogen transport diffusion (periplasm) (H2tpp)
   Hydrogen (h2_p_u) ⇌ Hydrogen (h2_c_u)  (unknownCompartment1)

69. Bicarbonate transport (Na/HCO3 cotransport) (HCO3_NAt)
   Bicarbonate (hco3_e_u) + Sodium (na1_e_u) ⇌ Bicarbonate (hco3_c_u) + Sodium (na1_c_u)  (unknownCompartment1)
   Genes: VBICanLib130745_0858

70. Hexadecanoate transport via facilitated irreversible diffusion (extracellular to periplasm) (HDCAtexi)
   Hexadecanoate (n-C16:0) (hdca_e_u) ⇌ Hexadecanoate (n-C16:0) (hdca_p_u)  (unknownCompartment1)

71. L-histidine transport via diffusion (extracellular to periplasm) (HIStex)
   L-Histidine (his__L_e_u) ⇌ L-Histidine (his__L_p_u)  (unknownCompartment1)

72. L-histidine transport via ABC system (periplasm) (HISabcpp), EC 3.6.3.21
   ATP + H2O + L-Histidine → H+ + ADP + Phosphate + L-Histidine  (unknownCompartment1)
   Genes: VBICanLib130745_0549

73. Hexanoate transport via diffusion (extracellular to periplasm) (HXAtex)
   Hexanoate (n-C6:0) (hxa_e_u) ⇌ Hexanoate (n-C6:0) (hxa_p_u)  (unknownCompartment1)
   Genes: VBICanLib130745_0858

74. Proton transport via diffusion (extracellular to periplasm) (Htex)
   H+ (h_e_u) ⇌ H+ (h_p_u)  (unknownCompartment1)

75. Citrate transport via diffusion extracellular to periplasm (ICITtex)
   Isocitrate (icit_e_u) ⇌ Isocitrate (icit_p_u)  (unknownCompartment1)
   Genes: VBICanLib130745_0909

76. ICITt kt (ICITt_kt)
   H+ (h_p_u) + Isocitrate (icit_p_u) ⇌ H+ (h_c_u) + Isocitrate (icit_c_u)  (unknownCompartment1)

77. L-isoleucine transport via diffusion (extracellular to periplasm) (ILEtex)
   L-Isoleucine (ile__L_e_u) ⇌ L-Isoleucine (ile__L_p_u)  (unknownCompartment1)

78. L-isoleucine transport via ABC system (periplasm) (ILEabcpp)
   ATP + H2O + L-Isoleucine → H+ + ADP + Phosphate + L-Isoleucine  (unknownCompartment1)
   Genes: VBICanLib130745_0909

79. Isethionate transport via diffusion (extracellular to periplasm) (ISETACtex)
   Isethionic acid (isetac_e_u) ⇌ Isethionic acid (isetac_p_u)  (unknownCompartment1)
   Genes: VBICanLib130745_0653

80. Isethionate transport via ABC system (periplasm) (ISETACabcpp)
   ATP + H2O + Isethionic acid → H+ + ADP + Phosphate + Isethionic acid  (unknownCompartment1)
   Genes: VBICanLib130745_0055 or VBICanLib130745_0057 or VBICanLib130745_0058

81. L-leucine transport via diffusion (extracellular to periplasm) (LEUtex)
   L-Leucine (leu__L_e_u) ⇌ L-Leucine (leu__L_p_u)  (unknownCompartment1)

82. L-leucine transport via ABC system (periplasm) (LEUabcpp)
   ATP + H2O + L-Leucine → H+ + ADP + Phosphate + L-Leucine  (unknownCompartment1)
   Genes: VBICanLib130745_0909 and VBICanLib130745_1112

83. L-lactate transport via diffusion (extracellular to periplasm) (L_LACtex)
   L-Lactate (lac__L_e_u) ⇌ L-Lactate (lac__L_p_u)  (unknownCompartment1)

84. L-lactate reversible transport via proton symport (periplasm) (L_LACt2rpp)
   H+ (h_p_u) + L-Lactate (lac__L_p_u) ⇌ H+ (h_c_u) + L-Lactate (lac__L_c_u)  (unknownCompartment1)

85. Malate transport via diffusion (extracellular to periplasm) (MALtex)
   L-Malate (mal__L_e_u) ⇌ L-Malate (mal__L_p_u)  (unknownCompartment1)

86. Malate transport via proton symport (2 H) (periplasm) (MALt2_2pp)
   2 H+ (h_p_u) + L-Malate (mal__L_p_u) → 2 H+ (h_c_u) + L-Malate (mal__L_c_u)  (unknownCompartment1)
   Genes: VBICanLib130745_0297

87. L-methionine transport via diffusion (extracellular to periplasm) (METtex)
   L-Methionine (met__L_e_u) ⇌ L-Methionine (met__L_p_u)  (unknownCompartment1)

88. L-methionine transport via ABC system (periplasm) (METabcpp)
   ATP + H2O + L-Methionine → H+ + ADP + Phosphate + L-Methionine  (unknownCompartment1)
   Genes: VBICanLib130745_0019 or VBICanLib130745_0057 or VBICanLib130745_0056 or VBICanLib130745_0055 or VBICanLib130745_0058 or VBICanLib130745_0541 or VBICanLib130745_0691 or VBICanLib130745_0801 or VBICanLib130745_0850

89. Methanesulfonate transport via diffusion (extracellular to periplasm) (MSO3tex)
   Methanesulfonate (mso3_e_u) ⇌ Methanesulfonate (mso3_p_u)  (unknownCompartment1)

90. Methanesulfonate transport via ABC system (periplasm) (MSO3abcpp)
   ATP + H2O + Methanesulfonate → H+ + ADP + Phosphate + Methanesulfonate  (unknownCompartment1)
   Genes: VBICanLib130745_0652

91. Xylt1 (M_Xylt1)
   M-Xylene (m_xyl_e_u) ⇌ M-Xylene (m_xyl_p_u)  (unknownCompartment1)

92. XYLtpp (M_XYLtpp)
   M-Xylene (m_xyl_p_u) ⇌ M-Xylene (m_xyl_c_u)  (unknownCompartment1)

93. Nicotinic acid transport via diffusion (extracellular to periplasm) (NACtex)
   Nicotinate (nac_e_u) ⇌ Nicotinate (nac_p_u)  (unknownCompartment1)

94. Nicotinic acid transport via proton symport  periplasm (NACt1pp)
   H+ (h_p_u) + Nicotinate (nac_p_u) ⇌ H+ (h_c_u) + Nicotinate (nac_c_u)  (unknownCompartment1)

95. Sodium proton antiporter (H:NA is 1.5) (periplasm) (NAt3_1p5pp)
   3 H+ (h_p_u) + 2 Sodium (na1_c_u) → 3 H+ (h_c_u) + 2 Sodium (na1_p_u)  (unknownCompartment1)

96. Sodium proton antiporter (H:NA is 2) (periplasm) (NAt3_2pp)
   2 H+ (h_p_u) + Sodium (na1_c_u) → 2 H+ (h_c_u) + Sodium (na1_p_u)  (unknownCompartment1)
   Genes: VBICanLib130745_0269

97. Sodium transport via diffusion (extracellular to periplasm) (NAtex)
   Sodium (na1_e_u) ⇌ Sodium (na1_p_u)  (unknownCompartment1)

98. Ammonia transport via diffusion (extracellular to periplasm) (NH4tex)
   Ammonium (nh4_e_u) ⇌ Ammonium (nh4_p_u)  (unknownCompartment1)

99. Ammonia reversible transport (periplasm) (NH4tpp)
   Ammonium (nh4_p_u) ⇌ Ammonium (nh4_c_u)  (unknownCompartment1)

100. Nickel transport via diffusion (extracellular to periplasm) (NI2tex)
   Nickel (ni2_e_u) ⇌ Nickel (ni2_p_u)  (unknownCompartment1)

101. Nickel transport via ABC system (uptake, periplasm) (NI2uabcpp), EC 3.6.3.24
   ATP + H2O + Nickel → H+ + ADP + Phosphate + Nickel  (unknownCompartment1)

102. Nitrite transport via diffusion (extracellular to periplasm) (NO2tex)
   Nitrite (no2_e_u) ⇌ Nitrite (no2_p_u)  (unknownCompartment1)

103. Nitrite transport in via proton symport, reversible (periplasm) (NO2t2rpp)
   H+ (h_p_u) + Nitrite (no2_p_u) ⇌ H+ (h_c_u) + Nitrite (no2_c_u)  (unknownCompartment1)
   Genes: VBICanLib130745_0965

104. Oxygen transport via diffusion (extracellular to periplasm) (O2tex)
   O2 (o2_e_u) ⇌ O2 (o2_p_u)  (unknownCompartment1)

105. O2 transport via diffusion (periplasm) (O2tpp)
   O2 (o2_p_u) ⇌ O2 (o2_c_u)  (unknownCompartment1)

106. Octanoate transport via diffusion (extracellular to periplasm) (OCTAtex)
   Octanoate (n-C8:0) (octa_e_u) ⇌ Octanoate (n-C8:0) (octa_p_u)  (unknownCompartment1)

107. Pentasulfonate transport via diffusion  extracellular to periplasm (PENTSOtex)
   Pentanesulfonate (pentso3_e_u) ⇌ Pentanesulfonate (pentso3_p_u)  (unknownCompartment1)

108. Pentso3abcpp (pentso3abcpp)
   ATP + H2O + Pentanesulfonate → H+ + ADP + Phosphate + Pentanesulfonate  (unknownCompartment1)
   Genes: VBICanLib130745_0653

109. L-phenylalanine transport via diffusion (extracellular to periplasm) (PHEtex)
   L-Phenylalanine (phe__L_e_u) ⇌ L-Phenylalanine (phe__L_p_u)  (unknownCompartment1)

110. L-phenylalanine reversible transport via proton symport (periplasm) (PHEt2rpp)
   H+ (h_p_u) + L-Phenylalanine (phe__L_p_u) ⇌ H+ (h_c_u) + L-Phenylalanine (phe__L_c_u)  (unknownCompartment1)

111. Phosphate reversible transport via symport (periplasm) (PIt2rpp)
   H+ (h_p_u) + Phosphate (pi_p_u) ⇌ H+ (h_c_u) + Phosphate (pi_c_u)  (unknownCompartment1)

112. Phosphate transport via diffusion (extracellular to periplasm) (PItex)
   Phosphate (pi_e_u) ⇌ Phosphate (pi_p_u)  (unknownCompartment1)

113. Phosphate transport via ABC system (uptake, periplasm) (PIuabcpp), EC 3.6.3.27
   ATP + H2O + Phosphate → H+ + ADP + 2 Phosphate  (unknownCompartment1)
   Genes: VBICanLib130745_0539 or VBICanLib130745_0540 or VBICanLib130745_0541

114. L-proline transport via diffusion (extracellular to periplasm) (PROtex)
   L-Proline (pro__L_e_u) ⇌ L-Proline (pro__L_p_u)  (unknownCompartment1)

115. Putrescine transport via diffusion (extracellular to periplasm) (PTRCtex)
   Putrescine (ptrc_e_u) ⇌ Putrescine (ptrc_p_u)  (unknownCompartment1)

116. Putrescine transport via ABC system (periplasm) (PTRCabcpp), EC 3.6.3.31
   ATP + H2O + Putrescine → H+ + ADP + Phosphate + Putrescine  (unknownCompartment1)
   Genes: VBICanLib130745_0019 or VBICanLib130745_0801 or VBICanLib130745_0850

117. P Xylt1 (P_Xylt1)
   P-methyltoluene (p_xyl_e_u) ⇌ P-methyltoluene (p_xyl_p_u)  (unknownCompartment1)

118. P XYLtpp (P_XYLtpp)
   P-methyltoluene (p_xyl_p_u) ⇌ P-methyltoluene (p_xyl_c_u)  (unknownCompartment1)

119. Quinate transport via diffusion (extracellular to periplasm) (QUIN2tex)
   Quinate (quin_e_u) ⇌ Quinate (quin_p_u)  (unknownCompartment1)

120. Quinateproton symport transport (QUINtpp)
   H+ (h_p_u) + Quinate (quin_p_u) ⇌ H+ (h_c_u) + Quinate (quin_c_u)  (unknownCompartment1)

121. Ribose transport via diffusion (extracellular to periplasm) (RIBtex)
   D-Ribose (rib__D_e_u) ⇌ D-Ribose (rib__D_p_u)  (unknownCompartment1)

122. D-ribose transport via ABC system (periplasm) (RIBabcpp), EC 3.6.3.17
   ATP + H2O + D-Ribose → H+ + ADP + Phosphate + D-Ribose  (unknownCompartment1)
   Genes: VBICanLib130745_0691 or VBICanLib130745_0653

123. Ribokinase (RBK), EC 2.7.1.15
   ATP + D-Ribose ⇌ H+ + ADP + Alpha-D-Ribose 5-phosphate  (unknownCompartment1)

124. L-serine transport via diffusion (extracellular to periplasm) (SERtex)
   L-Serine (ser__L_e_u) ⇌ L-Serine (ser__L_p_u)  (unknownCompartment1)

125. L-serine reversible transport via proton symport (periplasm) (SERt2rpp)
   H+ (h_p_u) + L-Serine (ser__L_p_u) ⇌ H+ (h_c_u) + L-Serine (ser__L_c_u)  (unknownCompartment1)

126. Sulfate transport via sodium symport (SO4t4_2)
   2 Sodium (na1_e_u) + Sulfate (so4_e_u) ⇌ Sulfate (so4_c_u) + 2 Sodium (na1_c_u)  (unknownCompartment1)

127. Sulfate transport via diffusion (extracellular to periplasm) (SO4tex)
   Sulfate (so4_e_u) ⇌ Sulfate (so4_p_u)  (unknownCompartment1)

128. Spermidine transport via diffusion (extracellular to periplasm) (SPMDtex)
   Spermidine (spmd_e_u) ⇌ Spermidine (spmd_p_u)  (unknownCompartment1)

129. Spermidine transport via ABC system (periplasm) (SPMDabcpp), EC 3.6.3.31
   ATP + H2O + Spermidine → H+ + ADP + Phosphate + Spermidine  (unknownCompartment1)
   Genes: VBICanLib130745_0019

130. Succinate transport via diffusion (extracellular to periplasm) (SUCCtex)
   Succinate (succ_e_u) ⇌ Succinate (succ_p_u)  (unknownCompartment1)

131. Succinate transport via proton symport (2 H) (periplasm) (SUCCt2_2pp)
   2 H+ (h_p_u) + Succinate (succ_p_u) → 2 H+ (h_c_u) + Succinate (succ_c_u)  (unknownCompartment1)
   Genes: VBICanLib130745_0564

132. T4HCINNM transport via diffusion  extracellular to periplasm (T4HCINNMtex)
   Trans 4 Hydroxycinnamate (T4hcinnm_e_u) ⇌ Trans 4 Hydroxycinnamate (T4hcinnm_p_u)  (unknownCompartment1)

133. T4HCINNM transport via diffusion  periplasm (T4HCINNMtpp)
   Trans 4 Hydroxycinnamate (T4hcinnm_p_u) ⇌ Trans 4 Hydroxycinnamate (T4hcinnm_c_u)  (unknownCompartment1)

134. Taurine transport via diffusion (extracellular to periplasm) (TAURtex)
   Taurine (taur_e_u) ⇌ Taurine (taur_p_u)  (unknownCompartment1)

135. Taurine transport via ABC system (periplasm) (TAURabcpp), EC 3.6.3.36
   ATP + H2O + Taurine → H+ + ADP + Phosphate + Taurine  (unknownCompartment1)
   Genes: VBICanLib130745_0058

136. L-threonine transport via diffusion (extracellular to periplasm) (THRtex)
   L-Threonine (thr__L_e_u) ⇌ L-Threonine (thr__L_p_u)  (unknownCompartment1)

137. L-threonine transport via ABC system (periplasm) (THRabcpp)
   ATP + H2O + L-Threonine → H+ + ADP + Phosphate + L-Threonine  (unknownCompartment1)
   Genes: VBICanLib130745_0501 and VBICanLib130745_0823

138. Toluene  outer membrane porin transport (TOLtex)
   Toluene (tol_e_u) ⇌ Toluene (tol_p_u)  (unknownCompartment1)

139. Toluene transport via diffusion (TOLtpp)
   Toluene (tol_p_u) ⇌ Toluene (tol_c_u)  (unknownCompartment1)
   Genes: VBICanLib130745_0058

140. Thiosulfate transport via diffusion (extracellular to periplasm) (TSULtex)
   Thiosulfate (tsul_e_u) ⇌ Thiosulfate (tsul_p_u)  (unknownCompartment1)

141. Tetradecanoate transport via facilitated irreversible diffusion (extracellular to periplasm) (TTDCAtexi)
   Tetradecanoate (n-C14:0) (ttdca_e_u) ⇌ Tetradecanoate (n-C14:0) (ttdca_p_u)  (unknownCompartment1)

142. L-tyrosine transport via diffusion (extracellular to periplasm) (TYRtex)
   L-Tyrosine (tyr__L_e_u) ⇌ L-Tyrosine (tyr__L_p_u)  (unknownCompartment1)

143. L-tyrosine reversible transport via proton symport (periplasm) (TYRt2rpp)
   H+ (h_p_u) + L-Tyrosine (tyr__L_p_u) ⇌ H+ (h_c_u) + L-Tyrosine (tyr__L_c_u)  (unknownCompartment1)

144. L-valine transport via diffusion (extracellular to periplasm) (VALtex)
   L-Valine (val__L_e_u) ⇌ L-Valine (val__L_p_u)  (unknownCompartment1)

145. L-valine transport via ABC system (periplasm) (VALabcpp)
   ATP + H2O + L-Valine → H+ + ADP + Phosphate + L-Valine  (unknownCompartment1)
   Genes: (VBICanLib130745_1064 and VBICanLib130745_0058) or (VBICanLib130745_1063 and VBICanLib130745_1064 and VBICanLib130745_0058 and VBICanLib130745_0057)

146. Vanillin transport via diffusion  extracellular to periplasm (VANLNtex)
   Vanillin (vanln_e_u) ⇌ Vanillin (vanln_p_u)  (unknownCompartment1)
   Genes: VBICanLib130745_0528

147. Vanillinproton symport transport (VNLNpp)
   H+ (h_p_u) + Vanillin (vanln_p_u) ⇌ H+ (h_c_u) + Vanillin (vanln_c_u)  (unknownCompartment1)

148. Vanillate transport via diffusion  extracellular to periplasm (VANLTtex)
   Vanillate (vanlt_e_u) ⇌ Vanillate (vanlt_p_u)  (unknownCompartment1)
   Genes: VBICanLib130745_0691 or VBICanLib130745_0243

149. Vanillateproton symport transport (VANKpp)
   H+ (h_p_u) + Vanillate (vanlt_p_u) ⇌ H+ (h_c_u) + Vanillate (vanlt_c_u)  (unknownCompartment1)
   Genes: VBICanLib130745_0909